One subsystem of The Consensus Genome-Scale Metabolic Model of Yeast (hongzhonglu/digital_cell_course), a genome-scale metabolic model of Saccharomyces cerevisiae S288C: 138 reactions and 121 genes.

1. 2-deoxy-D-arabino-heptulosonate 7-phosphate synthetase, EC 2.5.1.54
   D-erythrose 4-phosphate + H2O + phosphoenolpyruvate -> 7-phospho-2-dehydro-3-deoxy-D-arabino-heptonic acid + phosphate  (mitochondrion)
   Genes: ARO3 or ARO4

2. 2-methylcitrate synthase, EC 2.3.3.1
   H2O + oxaloacetate + propionyl-CoA -> 2-methylcitrate + CoA + H+  (mitochondrion)
   Genes: CIT3
   Evidence: PMID 16332871

3. 2-oxo-4-methyl-3-carboxypentanoate decarboxylation, EC 2.6.1.42
   (2S)-2-isopropyl-3-oxosuccinate + H+ -> 4-methyl-2-oxopentanoate + CO2  (mitochondrion)
   Genes: BAT1

4. leucine transaminase, EC 2.6.1.42
   2-oxoglutarate + L-leucine <-> 4-methyl-2-oxopentanoate + L-glutamate  (mitochondrion)
   Genes: BAT1
   Evidence: PMID 8798704

5. acteylornithine transaminase, EC 2.6.1.11
   2-acetamido-5-oxopentanoate + L-glutamate -> 2-oxoglutarate + N(2)-acetyl-L-ornithine  (mitochondrion)
   Genes: ARG8

6. isoleucine transaminase, EC 2.6.1.42
   2-oxoglutarate + L-isoleucine <-> (S)-3-methyl-2-oxopentanoate + L-glutamate  (mitochondrion)
   Genes: BAT1
   Evidence: PMID 8798704

7. aspartate transaminase, EC 2.6.1.1
   L-glutamate + oxaloacetate -> 2-oxoglutarate + L-aspartate  (mitochondrion)
   Genes: AAT1
   Evidence: PMID 1482685

8. L-alanine transaminase, EC 2.6.1.2
   2-oxoglutarate + L-alanine <-> L-glutamate + pyruvate  (mitochondrion)
   Genes: ALT1

9. N-acteylglutamate synthase, EC 2.3.1.1, 2.3.1.35
   acetyl-CoA + L-glutamate <-> CoA + H+ + N-acetyl-L-glutamate  (mitochondrion)
   Genes: ARG2 or ARG7

10. acetylglutamate kinase, EC 1.2.1.38, 2.7.2.8
   ATP + N-acetyl-L-glutamate -> ADP + N-acetyl-L-gamma-glutamyl phosphate  (mitochondrion)
   Genes: ARG56

11. N-acetyl-g-glutamyl-phosphate reductase, EC 1.2.1.38, 2.7.2.8
   H+ + N-acetyl-L-gamma-glutamyl phosphate + NADPH -> 2-acetamido-5-oxopentanoate + NADP(+) + phosphate  (mitochondrion)
   Genes: ARG56

12. isocitrate dehydrogenase, EC 1.1.1.42
   isocitrate + NADP(+) -> 2-oxoglutarate + CO2 + NADPH  (mitochondrion)
   Genes: IDP1
   Evidence: PMID 1989987, 8099357

13. L-erythro-4-hydroxyglutamate:2-oxoglutarate aminotransferase, EC 2.6.1.1
   2-oxoglutarate + erythro-4-hydroxy-L-glutamic acid -> 4-hydroxy-2-oxoglutarate + L-glutamate  (mitochondrion)
   Genes: AAT1

14. ornithine transacetylase, EC 2.3.1.1, 2.3.1.35
   L-glutamate + N(2)-acetyl-L-ornithine -> N-acetyl-L-glutamate + ornithine  (mitochondrion)
   Genes: ARG7

15. valine transaminase, mitochondiral, EC 2.6.1.42
   2-oxoglutarate + L-valine <-> 3-methyl-2-oxobutanoate + L-glutamate  (mitochondrion)
   Genes: BAT1
   Evidence: PMID 9748245

16. 2-isopropylmalate synthase, EC 2.3.3.13
   3-methyl-2-oxobutanoate + acetyl-CoA + H2O -> 2-isopropylmalate + CoA + H+  (mitochondrion)
   Genes: LEU4
   Evidence: PMID 6090272

17. homocitrate synthase, EC 2.3.3.14
   2-oxoglutarate + acetyl-CoA + H2O -> CoA + H+ + homocitrate  (mitochondrion)
   Genes: LYS21 or LYS20

18. 2-methylcitrate dehydratase, EC 4.2.1.36
   homocitrate <-> but-1-ene-1,2,4-tricarboxylic acid + H2O  (mitochondrion)
   Genes: LYS4
   Evidence: PMID 5908136

19. homoacontinate hydratase, EC 4.2.1.36
   but-1-ene-1,2,4-tricarboxylic acid + H2O <-> homoisocitrate  (mitochondrion)
   Genes: ACO2 or LYS4
   Evidence: PMID 2507177

20. homoisocitrate dehydrogenase, EC 1.1.1.87
   homoisocitrate + NAD -> 2-oxoadipic acid + CO2 + H+ + NADH  (mitochondrion)
   Genes: LYS12
   Evidence: PMID 10714900

21. 2-aceto-2-hydroxybutanoate synthase, EC 2.2.1.6
   2-oxobutanoate + H+ + pyruvate -> (S)-2-acetyl-2-hydroxybutanoate + CO2  (mitochondrion)
   Genes: (ILV6 and ILV2) or ILV2
   Evidence: PMID 8972574

22. ketol-acid reductoisomerase (2-aceto-2-hydroxybutanoate), EC 1.1.1.86
   (S)-2-acetyl-2-hydroxybutanoate + H+ + NADPH -> (2R,3R)-2,3-dihydroxy-3-methylpentanoate + NADP(+)  (mitochondrion)
   Genes: ILV5
   Evidence: PMID 3027658

23. dihydroxy-acid dehydratase (2,3-dihydroxy-3-methylpentanoate), EC 4.2.1.9
   (2R,3R)-2,3-dihydroxy-3-methylpentanoate -> (S)-3-methyl-2-oxopentanoate + H2O  (mitochondrion)
   Genes: ILV3
   Evidence: PMID 14576278

24. acetolactate synthase, EC 2.2.1.6
   H+ + 2 pyruvate -> 2-acetyllactic acid + CO2  (mitochondrion)
   Genes: (ILV6 and ILV2) or ILV2
   Evidence: PMID 8972574

25. acetohydroxy acid isomeroreductase, EC 1.1.1.86
   2-acetyllactic acid + H+ + NADPH -> (R)-2,3-dihydroxy-3-methylbutanoate + NADP(+)  (mitochondrion)
   Genes: ILV5
   Evidence: PMID 8972574

26. dihydroxy-acid dehydratase (2,3-dihydroxy-3-methylbutanoate), EC 4.2.1.9
   (R)-2,3-dihydroxy-3-methylbutanoate -> 3-methyl-2-oxobutanoate + H2O  (mitochondrion)
   Genes: ILV3
   Evidence: PMID 14576278

27. 3-isopropylmalate dehydratase, EC 4.2.1.33
   (2R,3S)-3-isopropylmalate <-> 2-isopropylmaleic acid + H2O  (cytoplasm)
   Genes: LEU1
   Evidence: PMID 3071717

28. 2-isopropylmalate hydratase, EC 4.2.1.33
   2-isopropylmaleic acid + H2O <-> 2-isopropylmalate  (cytoplasm)
   Genes: LEU1
   Evidence: PMID 3071717

29. 3-isopropylmalate dehydrogenase, EC 1.1.1.85
   (2R,3S)-3-isopropylmalate + NAD -> (2S)-2-isopropyl-3-oxosuccinate + H+ + NADH  (cytoplasm)
   Genes: LEU2
   Evidence: PMID 6297759

30. 2-oxo-4-methyl-3-carboxypentanoate decarboxylation, EC 2.6.1.42
   (2S)-2-isopropyl-3-oxosuccinate + H+ -> 4-methyl-2-oxopentanoate + CO2  (cytoplasm)
   Genes: BAT2

31. leucine transaminase, EC 2.6.1.42
   2-oxoglutarate + L-leucine <-> 4-methyl-2-oxopentanoate + L-glutamate  (cytoplasm)
   Genes: BAT2
   Evidence: PMID 9748245

32. 2-aminoadipate transaminase, EC 2.6.1.39, 2.6.1.57, 2.6.1.7
   2-oxoadipic acid + L-glutamate <-> 2-oxoglutarate + L-2-aminoadipate  (cytoplasm)
   Genes: YER152C or ARO8 or BNA3
   Evidence: PMID 10714900, 19342587

33. aspartate transaminase, EC 2.6.1.1
   2-oxoglutarate + L-aspartate <-> L-glutamate + oxaloacetate  (cytoplasm)
   Genes: AAT2
   Evidence: PMID 1859361

34. glutamate 5-kinase, EC 2.7.2.11
   ATP + L-glutamate -> ADP + L-gamma-glutamyl phosphate  (cytoplasm)
   Genes: PRO1

35. glutamate-5-semialdehyde dehydrogenase, EC 1.2.1.41
   H+ + L-gamma-glutamyl phosphate + NADPH -> L-glutamic 5-semialdehyde + NADP(+) + phosphate  (cytoplasm)
   Genes: PRO2

36. isocitrate dehydrogenase (NADP), EC 1.1.1.42
   isocitrate + NADP(+) <-> 2-oxoglutarate + CO2 + NADPH  (cytoplasm)
   Genes: IDP2
   Evidence: PMID 9175438

37. glutamate synthase (NADH2), EC 1.4.1.14
   2-oxoglutarate + H+ + L-glutamine + NADH -> 2 L-glutamate + NAD  (cytoplasm)
   Genes: GLT1
   Evidence: PMID 9657994

38. glutamine synthetase, EC 6.3.1.2
   ammonium + ATP + L-glutamate -> ADP + H+ + L-glutamine + phosphate  (cytoplasm)
   Genes: GLN1
   Evidence: PMID 9611819

39. anthranilate synthase, EC 4.1.3.27
   chorismate + L-glutamine -> anthranilate + H+ + L-glutamate + pyruvate  (cytoplasm)
   Genes: TRP2 and TRP3
   Evidence: PMID 8001582

40. anthranilate phosphoribosyltransferase, EC 2.4.2.18
   anthranilate + PRPP -> diphosphate + N-(5-phospho-beta-D-ribosyl)anthranilate  (cytoplasm)
   Genes: TRP4

41. phosphoribosylanthranilate isomerase, EC 5.3.1.24
   N-(5-phospho-beta-D-ribosyl)anthranilate -> 1-(2-carboxyphenylamino)-1-deoxy-D-ribulose 5-phosphate  (cytoplasm)
   Genes: TRP1
   Evidence: PMID 348687

42. indole-3-glycerol-phosphate synthase, EC 4.1.1.48, 4.1.3.27
   1-(2-carboxyphenylamino)-1-deoxy-D-ribulose 5-phosphate + H+ -> 1-C-(indol-3-yl)glycerol 3-phosphate + CO2 + H2O  (cytoplasm)
   Genes: TRP3
   Evidence: PMID 6323449

43. tryptophan synthase (indoleglycerol phosphate), EC 4.2.1.20
   1-C-(indol-3-yl)glycerol 3-phosphate + L-serine -> glyceraldehyde 3-phosphate + H2O + L-tryptophan  (cytoplasm)
   Genes: TRP5
   Evidence: PMID 6342605

44. fructose-bisphosphate aldolase, EC 4.1.2.13
   D-fructose 1,6-bisphosphate <-> dihydroxyacetone phosphate + glyceraldehyde 3-phosphate  (cytoplasm)
   Genes: FBA1
   Evidence: PMID 8435847

45. D-fructose 1-phosphate D-glyceraldehyde-3-phosphate-lyase, EC 4.1.2.13
   D-fructose 1-phosphate <-> D-glyceraldehyde + dihydroxyacetone phosphate  (cytoplasm)
   Genes: FBA1

46. sedoheptulose 1,7-bisphosphate D-glyceraldehyde-3-phosphate-lyase, EC 4.1.2.13
   sedoheptulose 1,7-bisphosphate <-> D-erythrose 4-phosphate + dihydroxyacetone phosphate  (cytoplasm)
   Genes: FBA1

47. 3-deoxy-D-arabino-heptulosonate 7-phosphate synthetase, EC 2.5.1.54
   D-erythrose 4-phosphate + H2O + phosphoenolpyruvate -> 7-phospho-2-dehydro-3-deoxy-D-arabino-heptonic acid + phosphate  (cytoplasm)
   Genes: ARO4 or ARO3
   Evidence: PMID 2880280

48. 3-dehydroquinate synthase, EC 1.1.1.25, 2.5.1.19, 2.7.1.71, 4.2.1.10, 4.2.3.4
   7-phospho-2-dehydro-3-deoxy-D-arabino-heptonic acid -> 3-dehydroquinate + phosphate  (cytoplasm)
   Genes: ARO1
   Evidence: PMID 6355828

49. 3-dehydroquinate dehydratase, EC 1.1.1.25, 2.5.1.19, 2.7.1.71, 4.2.1.10, 4.2.3.4
   3-dehydroquinate -> 3-dehydroshikimate + H2O  (cytoplasm)
   Genes: ARO1

50. shikimate dehydrogenase, EC 1.1.1.25, 2.5.1.19, 2.7.1.71, 4.2.1.10, 4.2.3.4
   3-dehydroshikimate + H+ + NADPH -> NADP(+) + shikimate  (cytoplasm)
   Genes: ARO1
   Evidence: PMID 6355828

51. shikimate kinase, EC 1.1.1.25, 2.5.1.19, 2.7.1.71, 4.2.1.10, 4.2.3.4
   ATP + shikimate -> 3-phosphoshikimic acid + ADP + H+  (cytoplasm)
   Genes: ARO1
   Evidence: PMID 6355828

52. 3-phosphoshikimate 1-carboxyvinyltransferase, EC 1.1.1.25, 2.5.1.19, 2.7.1.71, 4.2.1.10, 4.2.3.4
   3-phosphoshikimic acid + phosphoenolpyruvate -> 5-O-(1-carboxyvinyl)-3-phosphoshikimic acid + phosphate  (cytoplasm)
   Genes: ARO1
   Evidence: PMID 6355828

53. chorismate synthase, EC 4.2.3.5
   5-O-(1-carboxyvinyl)-3-phosphoshikimic acid -> chorismate + phosphate  (cytoplasm)
   Genes: ARO2
   Evidence: PMID 8971708

54. chorismate mutase, EC 5.4.99.5
   chorismate -> prephenate  (cytoplasm)
   Genes: ARO7
   Evidence: PMID 3027508

55. prephenate dehydratase, EC 4.2.1.51
   H+ + prephenate -> CO2 + H2O + keto-phenylpyruvate  (cytoplasm)
   Genes: PHA2
   Evidence: PMID 7502583

56. phenylalanine transaminase, EC 2.6.1.39, 2.6.1.57
   2-oxoglutarate + L-phenylalanine <-> keto-phenylpyruvate + L-glutamate  (cytoplasm)
   Genes: ARO8
   Evidence: PMID 9491082, 9491083

57. histidinol-phosphate transaminase, EC 2.6.1.9
   3-(imidazol-4-yl)-2-oxopropyl dihydrogen phosphate + L-glutamate -> 2-oxoglutarate + L-histidinol phosphate  (cytoplasm)
   Genes: HIS5

58. isoleucine transaminase, EC 2.6.1.42
   2-oxoglutarate + L-isoleucine <-> (S)-3-methyl-2-oxopentanoate + L-glutamate  (cytoplasm)
   Genes: BAT2
   Evidence: PMID 8798704

59. phosphoserine transaminase, EC 2.6.1.52
   3-phospho-hydroxypyruvate + L-glutamate -> 2-oxoglutarate + 3-phospho-serine  (cytoplasm)
   Genes: SER1
   Evidence: PMID 8017107

60. L-erythro-4-hydroxyglutamate:2-oxoglutarate aminotransferase, EC 2.6.1.1
   2-oxoglutarate + erythro-4-hydroxy-L-glutamic acid -> 4-hydroxy-2-oxoglutarate + L-glutamate  (cytoplasm)
   Genes: AAT2

61. saccharopine dehydrogenase (NADP, L-glutamate forming), EC 1.5.1.10
   H+ + L-allysine + L-glutamate + NADPH -> H2O + L-saccharopine + NADP(+)  (cytoplasm)
   Genes: LYS9
   Evidence: PMID 3123231

62. saccharopine dehydrogenase (NAD, L-lysine forming), EC 1.5.1.7
   H2O + L-saccharopine + NAD -> 2-oxoglutarate + H+ + L-lysine + NADH  (cytoplasm)
   Genes: LYS1
   Evidence: PMID 3928261

63. tryptophan transaminase, EC 2.6.1.39, 2.6.1.57
   2-oxoglutarate + L-tryptophan -> indole-3-pyruvate + L-glutamate  (cytoplasm)
   Genes: ARO8
   Evidence: PMID 9491082, 9491083

64. tyrosine transaminase, EC 2.6.1.39, 2.6.1.57
   3-(4-hydroxyphenyl)pyruvate + L-glutamate <-> 2-oxoglutarate + L-tyrosine  (cytoplasm)
   Genes: ARO8
   Evidence: PMID 9491082, 9491083

65. valine transaminase, EC 2.6.1.42
   2-oxoglutarate + L-valine <-> 3-methyl-2-oxobutanoate + L-glutamate  (cytoplasm)
   Genes: BAT2
   Evidence: PMID 9748245

66. 2-isopropylmalate synthase, EC 2.3.3.13
   3-methyl-2-oxobutanoate + acetyl-CoA + H2O -> 2-isopropylmalate + CoA + H+  (cytoplasm)
   Genes: LEU4 or LEU9
   Evidence: PMID 6090272

67. phosphoserine phosphatase (L-serine), EC 3.1.3.3
   3-phospho-serine + H2O -> L-serine + phosphate  (cytoplasm)
   Genes: SER2
   Evidence: PMID 1326413

68. cystathionine beta-synthase, EC 4.2.1.22
   L-homocysteine + L-serine -> H2O + L-cystathionine  (cytoplasm)
   Genes: CYS4
   Evidence: PMID 10766767

69. cystathionine b-lyase, EC 4.4.1.8
   H2O + L-cystathionine -> ammonium + L-homocysteine + pyruvate  (cytoplasm)
   Genes: IRC7 or STR3
   Evidence: PMID 10922376

70. 5-methyltetrahydropteroyltriglutamate-homocysteine S-methyltransferase, EC 2.1.1.14
   5-methyltetrahydropteroyltri-L-glutamic acid + L-homocysteine -> L-methionine + tetrahydropteroyltri-L-glutamic acid  (cytoplasm)
   Genes: MET6
   Evidence: PMID 3542720

71. methionine adenosyltransferase, EC 2.5.1.6
   ATP + H2O + L-methionine -> diphosphate + phosphate + S-adenosyl-L-methionine  (cytoplasm)
   Genes: SAM2 or SAM1
   Evidence: PMID 194884

72. methionine synthase, EC 2.1.1.14
   5-methyltetrahydrofolate + L-homocysteine -> H+ + L-methionine + THF  (cytoplasm)
   Genes: MET6
   Evidence: PMID 16083849

73. glycine hydroxymethyltransferase, EC 2.1.2.1
   L-serine + THF <-> 5,10-methylenetetrahydrofolate + H2O + L-glycine  (cytoplasm)
   Genes: SHM2
   Evidence: PMID 8852837

74. pyruvate carboxylase, EC 6.4.1.1
   ATP + bicarbonate + pyruvate -> ADP + H+ + oxaloacetate + phosphate  (cytoplasm)
   Genes: PYC2 or PYC1

75. cystathionine g-lyase, EC 4.4.1.1
   H2O + L-cystathionine -> 2-oxobutanoate + ammonium + L-cysteine  (cytoplasm)
   Genes: CYS3
   Evidence: PMID 1577698

76. cystathionine gamma-synthase, EC 2.5.1.48
   L-cysteine + O-acetyl-L-homoserine -> acetate + H+ + L-cystathionine  (cytoplasm)
   Genes: STR2
   Evidence: PMID 10821189

77. O-succinylhomoserine lyase (L-cysteine), EC 4.4.1.1
   L-cysteine + O-succinyl-L-homoserine <-> H+ + L-cystathionine + succinate  (cytoplasm)
   Genes: HSU1 or YML082W or CYS3
   Evidence: PMID 8511969

78. L-serine deaminase, EC 4.3.1.17, 4.3.1.19
   L-serine -> ammonium + pyruvate  (cytoplasm)
   Genes: CHA1
   Evidence: PMID 2194168

79. histidinol-phosphatase, EC 3.1.3.15
   H2O + L-histidinol phosphate -> L-histidinol + phosphate  (cytoplasm)
   Genes: HIS2

80. histidinol dehydrogenase, EC 1.1.1.23, 3.5.4.19, 3.6.1.31
   H2O + L-histidinol + 2 NAD -> 3 H+ + L-histidine + 2 NADH  (cytoplasm)
   Genes: HIS4

81. transaldolase, EC 2.2.1.2
   glyceraldehyde 3-phosphate + sedoheptulose 7-phosphate <-> D-erythrose 4-phosphate + D-fructose 6-phosphate  (cytoplasm)
   Genes: NQM1 or TAL1
   Evidence: PMID 8300619

82. transketolase 2, EC 2.2.1.1
   D-erythrose 4-phosphate + D-xylulose 5-phosphate <-> D-fructose 6-phosphate + glyceraldehyde 3-phosphate  (cytoplasm)
   Genes: TKL2 or TKL1

83. phosphofructokinase, EC 2.7.1.11
   ATP + D-fructose 6-phosphate -> ADP + D-fructose 1,6-bisphosphate + H+  (cytoplasm)
   Genes: PFK2 or (PFK1 and PFK2)
   Evidence: PMID 3007939

84. glyceraldehyde-3-phosphate dehydrogenase, EC 1.2.1.12
   glyceraldehyde 3-phosphate + NAD + phosphate <-> 1,3-bisphospho-D-glycerate + H+ + NADH  (cytoplasm)
   Genes: TDH3 or TDH1 or TDH2
   Evidence: PMID 3905788

85. diphosphoglyceromutase, EC 5.4.2.11
   1,3-bisphospho-D-glycerate <-> 2,3-bisphospho-D-glyceric acid + H+  (cytoplasm)
   Genes: GPM1
   Evidence: PMID 6313356

86. phosphoglycerate kinase, EC 2.7.2.3
   1,3-bisphospho-D-glycerate + ADP <-> 3-phosphonato-D-glycerate(3-) + ATP  (cytoplasm)
   Genes: PGK1
   Evidence: PMID 6347186

87. phosphoglycerate dehydrogenase, EC 1.1.1.399, 1.1.1.95
   3-phosphonato-D-glycerate(3-) + NAD -> 3-phospho-hydroxypyruvate + H+ + NADH  (cytoplasm)
   Genes: SER3 or SER33
   Evidence: PMID 12525494

88. phosphoglycerate mutase, EC 5.4.2.11
   3-phosphonato-D-glycerate(3-) <-> 2-phospho-D-glyceric acid  (cytoplasm)
   Genes: YOR283W or GPM1
   Evidence: PMID 3033435

89. enolase, EC 4.2.1.11
   2-phospho-D-glyceric acid <-> H2O + phosphoenolpyruvate  (cytoplasm)
   Genes: ERR2 or ENO1 or ENO2 or ERR3 or ERR1
   Evidence: PMID 7520111

90. pyruvate kinase, EC 2.7.1.40
   ADP + H+ + phosphoenolpyruvate -> ATP + pyruvate  (cytoplasm)
   Genes: CDC19 or PYK2
   Evidence: PMID 6185493

91. transketolase 1, EC 2.2.1.1
   D-xylulose 5-phosphate + ribose-5-phosphate <-> glyceraldehyde 3-phosphate + sedoheptulose 7-phosphate  (cytoplasm)
   Genes: TKL2 or TKL1
   Evidence: PMID 8268320

92. triose-phosphate isomerase, EC 5.3.1.1
   dihydroxyacetone phosphate <-> glyceraldehyde 3-phosphate  (cytoplasm)
   Genes: TPI1
   Evidence: PMID 6759603

93. phosphofructokinase (s7p), EC 2.7.1.11
   ATP + sedoheptulose 7-phosphate -> ADP + H+ + sedoheptulose 1,7-bisphosphate  (cytoplasm)
   Genes: PFK2 or (PFK1 and PFK2)

94. sedoheptulose bisphosphatase, EC 3.1.3.37
   sedoheptulose 1,7-bisphosphate -> phosphate + sedoheptulose 7-phosphate  (cytoplasm)
   Genes: SHB17
   Evidence: PMID 21663798, 22672422

95. Imidazole-glycerol-3-phosphate synthase, EC 2.4.2.-, 4.1.3.-
   5-[(5-phospho-1-deoxy-D-ribulos-1-ylamino)methylideneamino]-1-(5-phospho-D-ribosyl)imidazole-4-carboxamide + L-glutamine -> AICAR + D-erythro-1-(imidazol-4-yl)glycerol 3-phosphate + H+ + L-glutamate  (cytoplasm)
   Genes: HIS7

96. imidazoleglycerol-phosphate dehydratase, EC 4.2.1.19
   D-erythro-1-(imidazol-4-yl)glycerol 3-phosphate -> 3-(imidazol-4-yl)-2-oxopropyl dihydrogen phosphate + H2O  (cytoplasm)
   Genes: HIS3

97. L-aminoadipate-semialdehyde dehydrogenase (NADPH), EC 1.2.1.31, 1.2.1.95, 2.7.8.7
   ATP + H+ + L-2-aminoadipate + NADPH -> AMP + diphosphate + L-allysine + NADP(+)  (cytoplasm)
   Genes: LYS2 and LYS5
   Evidence: PMID 3928261

98. 4-hydroxy-L-threonine synthase, EC 4.2.3.1
   4-(phosphonooxy)-L-threonine + H2O -> 4-hydroxy-L-threonine + phosphate  (cytoplasm)
   Genes: THR4
   Evidence: PMID 8082795

99. aspartate kinase, EC 2.7.2.4
   ATP + L-aspartate -> 4-phospho-L-aspartate + ADP  (cytoplasm)
   Genes: HOM3
   Evidence: PMID 9315655

100. aspartate-semialdehyde dehydrogenase, EC 1.2.1.11
   4-phospho-L-aspartate + H+ + NADPH -> L-aspartate 4-semialdehyde + NADP(+) + phosphate  (cytoplasm)
   Genes: HOM2
   Evidence: PMID 2570346

101. homoserine dehydrogenase (NADH), EC 1.1.1.3
   H+ + L-aspartate 4-semialdehyde + NADH -> L-homoserine + NAD  (cytoplasm)
   Genes: HOM6
   Evidence: PMID 8500624, 11341914

102. homoserine kinase, EC 2.7.1.39
   ATP + L-homoserine -> ADP + H+ + O-phospho-L-homoserine  (cytoplasm)
   Genes: THR1
   Evidence: PMID 8973190

103. threonine synthase, EC 4.2.3.1
   H2O + O-phospho-L-homoserine -> L-threonine + phosphate  (cytoplasm)
   Genes: THR4
   Evidence: PMID 8082795

104. L-threonine deaminase, EC 4.3.1.17, 4.3.1.19
   L-threonine -> 2-oxobutanoate + ammonium  (cytoplasm)
   Genes: CHA1
   Evidence: PMID 1628804

105. threonine aldolase, EC 4.1.2.48
   L-threonine -> acetaldehyde + L-glycine  (cytoplasm)
   Genes: GLY1
   Evidence: PMID 9151955

106. homoserine dehydrogenase (NADP), EC 1.1.1.3
   H+ + L-aspartate 4-semialdehyde + NADPH -> L-homoserine + NADP(+)  (cytoplasm)
   Genes: HOM6
   Evidence: PMID 8500624

107. citrate synthase, EC 2.3.3.1
   acetyl-CoA + H2O + oxaloacetate -> citrate + CoA + H+  (mitochondrion)
   Genes: CIT1 or CIT3
   Evidence: PMID 9140965

108. citrate to cis-aconitate(3-), EC 4.2.1.3
   citrate <-> cis-aconitate + H2O  (mitochondrion)
   Genes: ACO1
   Evidence: PMID 21623372

109. cis-aconitate(3-) to isocitrate, EC 4.2.1.3
   cis-aconitate + H2O <-> isocitrate  (mitochondrion)
   Genes: ACO1
   Evidence: PMID 21623372

110. isocitrate dehydrogenase (NAD+), EC 1.1.1.41
   isocitrate + NAD -> 2-oxoglutarate + CO2 + NADH  (mitochondrion)
   Genes: IDH1 and IDH2
   Evidence: PMID 1644826

111. citrate to cis-aconitate(3-), cytoplasmic, EC 4.2.1.3
   citrate <-> cis-aconitate + H2O  (cytoplasm)
   Genes: ACO1
   Evidence: PMID 15975908

112. cis-aconitate(3-) to isocitrate, EC 4.2.1.3
   cis-aconitate + H2O <-> isocitrate  (cytoplasm)
   Genes: ACO1
   Evidence: PMID 15975908

113. cysteine synthase, EC 2.5.1.47, 2.5.1.49
   hydrogen sulfide + O-acetyl-L-serine -> acetate + H+ + L-cysteine  (cytoplasm)
   Genes: MET17
   Evidence: PMID 21623372, 7765825

114. glycine hydroxymethyltransferase, EC 2.1.2.1
   L-serine + THF <-> 5,10-methylenetetrahydrofolate + H2O + L-glycine  (mitochondrion)
   Genes: SHM1
   Evidence: PMID 22672422, 8852837

115. homocitrate synthase, EC 2.3.3.14
   2-oxoglutarate + acetyl-CoA + H2O -> CoA + H+ + homocitrate  (nucleus)
   Genes: LYS21 or LYS20

116. isocitrate dehydrogenase (NADP+), peroxisomal, EC 1.1.1.42
   isocitrate + NADP(+) -> 2-oxoglutarate + CO2 + NADPH  (peroxisome)
   Genes: IDP3
   Evidence: PMID 9175438

117. aspartate transaminase, EC 2.6.1.1
   2-oxoglutarate + L-aspartate <-> L-glutamate + oxaloacetate  (peroxisome)
   Genes: AAT2
   Evidence: PMID 9288922

118. tyrosine transaminase, EC 2.6.1.1
   3-(4-hydroxyphenyl)pyruvate + L-glutamate -> 2-oxoglutarate + L-tyrosine  (peroxisome)
   Genes: AAT2

119. L-erythro-4-hydroxyglutamate:2-oxoglutarate aminotransferase, EC 2.6.1.1
   2-oxoglutarate + erythro-4-hydroxy-L-glutamic acid -> 4-hydroxy-2-oxoglutarate + L-glutamate  (peroxisome)
   Genes: AAT2

120. citrate synthase, peroxisomal, EC 2.3.3.16
   acetyl-CoA + H2O + oxaloacetate -> citrate + CoA + H+  (peroxisome)
   Genes: CIT2
   Evidence: PMID 10587442

121. L-allo-threonine aldolase, EC 4.1.2.48
   L-allothreonine -> acetaldehyde + L-glycine  (cytoplasm)
   Genes: GLY1
   Evidence: PMID 9151955

122. L-hydroxyproline reductase (NADP), EC 1.5.1.2
   1-pyrroline-3-hydroxy-5-carboxylic acid + 2 H+ + NADPH -> L-proline + NADP(+)  (cytoplasm)
   Genes: PRO3

123. L-threonine deaminase, EC 4.3.1.19
   L-threonine -> 2-oxobutanoate + ammonium  (mitochondrion)
   Genes: ILV1
   Evidence: PMID 3289762

124. O-acetylhomoserine (thiol)-lyase, EC 2.5.1.47, 2.5.1.49
   methanethiol + O-acetyl-L-homoserine -> acetate + H+ + L-methionine  (cytoplasm)
   Genes: MET17
   Evidence: PMID 15042590

125. O-acetylhomoserine (thiol)-lyase, EC 2.5.1.47, 2.5.1.49
   hydrogen sulfide + O-acetyl-L-homoserine -> acetate + H+ + L-homocysteine  (cytoplasm)
   Genes: MET17
   Evidence: PMID 15042590

126. pyrroline-5-carboxylate reductase, EC 1.5.1.2
   1-pyrroline-5-carboxylate + 2 H+ + NADPH -> L-proline + NADP(+)  (cytoplasm)
   Genes: PRO3

127. ribose-5-phosphate isomerase, EC 5.3.1.6
   D-ribulose 5-phosphate <-> ribose-5-phosphate  (cytoplasm)
   Genes: RKI1
   Evidence: PMID 9763699

128. phosphoribosylpyrophosphate synthetase, EC 2.7.6.1
   ATP + ribose-5-phosphate -> AMP + H+ + PRPP  (cytoplasm)
   Genes: (PRS1 and PRS2) or (PRS1 and PRS3) or (PRS1 and PRS4) or (PRS2 and PRS5) or (PRS4 and PRS5)
   Evidence: PMID 10212224

129. ATP phosphoribosyltransferase, EC 2.4.2.17
   ATP + PRPP -> 5-phosphoribosyl-ATP + diphosphate  (cytoplasm)
   Genes: HIS1

130. phosphoribosyl-ATP pyrophosphatase, EC 1.1.1.23, 3.5.4.19, 3.6.1.31
   5-phosphoribosyl-ATP + H2O -> 1-(5-phosphoribosyl)-5'-AMP + diphosphate + H+  (cytoplasm)
   Genes: HIS4

131. phosphoribosyl-AMP cyclohydrolase, EC 1.1.1.23, 3.5.4.19, 3.6.1.31
   1-(5-phosphoribosyl)-5'-AMP + H2O -> 1-(5-phospho-D-ribosyl)-5-[(5-phospho-D-ribosylamino)methylideneamino]imidazole-4-carboxamide  (cytoplasm)
   Genes: HIS4
   Evidence: PMID 7049842

132. 1-(5-phosphoribosyl)-5-[(5-phosphoribosylamino)methylideneamino)imidazole-4-carboxamide isomerase, EC 5.3.1.16
   1-(5-phospho-D-ribosyl)-5-[(5-phospho-D-ribosylamino)methylideneamino]imidazole-4-carboxamide -> 5-[(5-phospho-1-deoxy-D-ribulos-1-ylamino)methylideneamino]-1-(5-phospho-D-ribosyl)imidazole-4-carboxamide  (cytoplasm)
   Genes: HIS6

133. ribulose 5-phosphate 3-epimerase, EC 5.1.3.1
   D-ribulose 5-phosphate <-> D-xylulose 5-phosphate  (cytoplasm)
   Genes: RPE1
   Evidence: PMID 9032985

134. raffinose invertase, EC 5.3.1.16
   raffinose -> D-fructose + melibiose  (extracellular)
   Genes: HIS6
   Evidence: PMID 4967422

135. arginase, EC 3.5.3.1
   H2O + L-arginine -> ornithine + urea  (cytoplasm)
   Genes: CAR1

136. ornithine carbamoyltransferase, EC 2.1.3.3
   carbamoyl phosphate + ornithine -> H+ + L-citrulline + phosphate  (cytoplasm)
   Genes: ARG3

137. argininosuccinate synthase, EC 6.3.4.5
   ATP + L-aspartate + L-citrulline <-> (N(omega)-L-arginino)succinic acid + AMP + diphosphate + H+  (cytoplasm)
   Genes: ARG1
   Evidence: PMID 35347

138. argininosuccinate lyase, EC 4.3.2.1
   (N(omega)-L-arginino)succinic acid <-> fumarate + L-arginine  (cytoplasm)
   Genes: ARG4

Subsystem: Biosynthesis of amino acids